Transport, extracellular in Homo sapiens (part 5 of 9)
Subsystem of EC_HMR (SysBioChalmers/EnzymeConstrained_humanModels), a genome-scale metabolic model of Homo sapiens. It holds 2174 reactions and 247 genes.
The model file names no subsystems; reactions are grouped by the subsystem or pathway that their identifiers have in BiGG, VMH, KEGG or MetaCyc, so a group may be only a fragment of its pathway.

- glutamine [extracellular] + glycine [cytosol] -> glutamine [cytosol] + glycine [extracellular]. (reversible), encoded by SLC7A5.
- glutamine [cytosol] + Na+ [extracellular] + valine [extracellular] -> glutamine [extracellular] + Na+ [cytosol] + valine [cytosol]. HMR_5769, encoded by SLC7A6.
- glutamine [extracellular] + serine [cytosol] -> glutamine [cytosol] + serine [extracellular]. (reversible), encoded by (SLC7A5) or (SLC7A10) or (SLC3A2).
- glutamine [cytosol] + Na+ [extracellular] + threonine [extracellular] -> glutamine [extracellular] + Na+ [cytosol] + threonine [cytosol]. HMR_5784, encoded by (SLC7A6) or (SLC1A5).
- glutamine [extracellular] + methionine [cytosol] -> glutamine [cytosol] + methionine [extracellular]. (reversible), encoded by SLC7A5.
- glutamine [cytosol] + homoserine [extracellular] + Na+ [extracellular] -> glutamine [extracellular] + homoserine [cytosol] + Na+ [cytosol]. HMR_5799, encoded by SLC7A6.
- glutamine [extracellular] + tryptophan [cytosol] -> glutamine [cytosol] + tryptophan [extracellular]. (reversible), encoded by SLC7A5.
- glutamine [cytosol] + isoleucine [extracellular] + Na+ [extracellular] -> glutamine [extracellular] + isoleucine [cytosol] + Na+ [cytosol]. HMR_5814, encoded by SLC7A6.
- glutamine [extracellular] + phenylalanine [cytosol] -> glutamine [cytosol] + phenylalanine [extracellular]. (reversible), encoded by SLC7A5.
- glutamine [cytosol] + lysine [extracellular] -> glutamine [extracellular] + lysine [cytosol]. HMR_5909, encoded by (SLC7A9) or (SLC7A6) or (SLC3A1).
- glutamine [extracellular] + tyrosine [cytosol] -> glutamine [cytosol] + tyrosine [extracellular]. (reversible), encoded by SLC7A5.
- glutamine [cytosol] + ornithine [extracellular] -> glutamine [extracellular] + ornithine [cytosol]. HMR_5941, encoded by (SLC7A9) or (SLC7A6) or (SLC3A1).
- glutamine [extracellular] + leucine [cytosol] -> glutamine [cytosol] + leucine [extracellular]. (reversible), encoded by SLC7A5.
- glutamine [cytosol] + histidine [extracellular] -> glutamine [extracellular] + histidine [cytosol]. HMR_5957, encoded by (SLC7A9) or (SLC7A6) or (SLC3A1).
- glutamine [extracellular] + proline [cytosol] -> glutamine [cytosol] + proline [extracellular]. (reversible), encoded by SLC7A5.
- methionine [cytosol] + proline [extracellular] -> methionine [extracellular] + proline [cytosol]. HMR_5517, encoded by SLC7A5.
- methionine [extracellular] + Na+ [extracellular] -> methionine [cytosol] + Na+ [cytosol]. HMR_5324, encoded by (SLC6A15) or (ENSG00000087916) or (SLC38A1) or (SLC38A2) or (SLC38A4) or (SLC6A19) or (SLC22A5).
- methionine [cytosol] -> methionine [extracellular]. HMR_5073, encoded by (SLC7A2) or (SLC7A8) or (SLC7A5) or (SLC36A1) or (SLC7A1) or (SLC43A1) or (SLC7A7) or (SLC7A3) or (SLC43A2) or (SLC3A2).
- leucine [cytosol] + methionine [extracellular] -> leucine [extracellular] + methionine [cytosol]. HMR_5516, encoded by (SLC7A5) or (SLC3A2).
- homoserine [cytosol] + leucine [extracellular] -> homoserine [extracellular] + leucine [cytosol]. HMR_5561, encoded by SLC7A5.
- homoserine [extracellular] + Na+ [extracellular] + serine [cytosol] -> homoserine [cytosol] + Na+ [cytosol] + serine [extracellular]. HMR_5800, encoded by SLC7A6.
- homoserine [cytosol] -> homoserine [extracellular]. HMR_5441, no gene assigned.
- homoserine [extracellular] + methionine [cytosol] + Na+ [extracellular] -> homoserine [cytosol] + methionine [extracellular] + Na+ [cytosol]. HMR_5801, encoded by SLC7A6.
- homoserine [cytosol] + serine [extracellular] -> homoserine [extracellular] + serine [cytosol]. HMR_5510, encoded by SLC7A5.
- homoserine [extracellular] + Na+ [extracellular] + tryptophan [cytosol] -> homoserine [cytosol] + Na+ [cytosol] + tryptophan [extracellular]. HMR_5802, encoded by SLC7A6.
- homoserine [cytosol] + methionine [extracellular] -> homoserine [extracellular] + methionine [cytosol]. HMR_5521, encoded by SLC7A5.
- homoserine [extracellular] + Na+ [extracellular] + phenylalanine [cytosol] -> homoserine [cytosol] + Na+ [cytosol] + phenylalanine [extracellular]. HMR_5803, encoded by SLC7A6.
- homoserine [cytosol] + tryptophan [extracellular] -> homoserine [extracellular] + tryptophan [cytosol]. HMR_5531, encoded by (SLC7A5) or (ABCA1).
- homoserine [extracellular] + Na+ [extracellular] + tyrosine [cytosol] -> homoserine [cytosol] + Na+ [cytosol] + tyrosine [extracellular]. HMR_5804, encoded by SLC7A6.
- homoserine [cytosol] + phenylalanine [extracellular] -> homoserine [extracellular] + phenylalanine [cytosol]. HMR_5540, encoded by (SLC7A5) or (ABCA1).
- homoserine [extracellular] + leucine [cytosol] + Na+ [extracellular] -> homoserine [cytosol] + leucine [extracellular] + Na+ [cytosol]. HMR_5806, encoded by SLC7A6.
- homoserine [cytosol] + tyrosine [extracellular] -> homoserine [extracellular] + tyrosine [cytosol]. HMR_5548, encoded by SLC7A5.
- homoserine [extracellular] + Na+ [extracellular] + proline [cytosol] -> homoserine [cytosol] + Na+ [cytosol] + proline [extracellular]. HMR_5807, encoded by SLC7A6.
- homoserine [cytosol] + proline [extracellular] -> homoserine [extracellular] + proline [cytosol]. HMR_5566, encoded by SLC7A5.
- homoserine [extracellular] + Na+ [extracellular] + valine [cytosol] -> homoserine [cytosol] + Na+ [cytosol] + valine [extracellular]. HMR_5809, encoded by SLC7A6.
- homoserine [cytosol] + valine [extracellular] -> homoserine [extracellular] + valine [cytosol]. HMR_5573, encoded by SLC7A5.
- homoserine [extracellular] + Na+ [extracellular] + threonine [cytosol] -> homoserine [cytosol] + Na+ [cytosol] + threonine [extracellular]. HMR_5810, encoded by SLC7A6.
- homoserine [cytosol] + threonine [extracellular] -> homoserine [extracellular] + threonine [cytosol]. HMR_5575, encoded by SLC7A5.
- homoserine [extracellular] + isoleucine [cytosol] + Na+ [extracellular] -> homoserine [cytosol] + isoleucine [extracellular] + Na+ [cytosol]. HMR_5811, encoded by SLC7A6.
- homoserine [cytosol] + isoleucine [extracellular] -> homoserine [extracellular] + isoleucine [cytosol]. HMR_5577, encoded by SLC7A5.
- homoserine [extracellular] + lysine [cytosol] + Na+ [extracellular] -> homoserine [cytosol] + lysine [extracellular] + Na+ [cytosol]. HMR_5897, encoded by SLC7A6.
- homoserine [cytosol] + Na+ [extracellular] + serine [extracellular] -> homoserine [extracellular] + Na+ [cytosol] + serine [cytosol]. HMR_5645, encoded by (SLC7A6) or (SLC7A5).
- homoserine [extracellular] + Na+ [extracellular] + ornithine [cytosol] -> homoserine [cytosol] + Na+ [cytosol] + ornithine [extracellular]. HMR_5899, encoded by SLC7A6.
- homoserine [cytosol] + methionine [extracellular] + Na+ [extracellular] -> homoserine [extracellular] + methionine [cytosol] + Na+ [cytosol]. HMR_5660, encoded by (SLC7A6) or (SLC7A5).
- histidine [cytosol] + homoserine [extracellular] + Na+ [extracellular] -> histidine [extracellular] + homoserine [cytosol] + Na+ [cytosol]. HMR_5900, encoded by SLC7A6.
- glycine [cytosol] + histidine [extracellular] -> glycine [extracellular] + histidine [cytosol]. HMR_5955, encoded by (SLC7A9) or (SLC7A6) or (SLC3A1).
- glycine [extracellular] + H+ [cytosol] + Na+ [extracellular] -> glycine [cytosol] + H+ [extracellular] + Na+ [cytosol]. HMR_9606, encoded by SLC38A5.
- glycine [cytosol] + lysine [extracellular] -> glycine [extracellular] + lysine [cytosol]. HMR_5907, encoded by (SLC7A9) or (SLC7A6) or (SLC3A1).
- chloride [extracellular] + glycine [extracellular] + Na+ [extracellular] -> chloride [cytosol] + glycine [cytosol] + Na+ [cytosol]. HMR_9616, encoded by (SLC6A5) or (SLC6A9).
- glycine [cytosol] + ornithine [extracellular] -> glycine [extracellular] + ornithine [cytosol]. HMR_5939, encoded by (SLC7A9) or (SLC7A6) or (SLC3A1).
- glycine [extracellular] + serine [cytosol] -> glycine [cytosol] + serine [extracellular]. (reversible), encoded by (SLC7A5) or (SLC7A10) or (SLC3A2).
- ATP [cytosol] + 3 glycine [cytosol] + H2O [cytosol] -> ADP [cytosol] + 3 glycine [extracellular] + Pi [cytosol]. HMR_7737, encoded by SLC32A1.
- glycine [extracellular] + methionine [cytosol] -> glycine [cytosol] + methionine [extracellular]. (reversible), encoded by SLC7A5.
- D-alanine [extracellular] + glycine [cytosol] -> D-alanine [cytosol] + glycine [extracellular]. (reversible), encoded by (SLC7A10) or (SLC3A2).
- glycine [extracellular] + tryptophan [cytosol] -> glycine [cytosol] + tryptophan [extracellular]. (reversible), encoded by SLC7A5.
- D-serine [extracellular] + glycine [cytosol] -> D-serine [cytosol] + glycine [extracellular]. (reversible), encoded by (SLC7A10) or (SLC3A2).
- glycine [extracellular] + phenylalanine [cytosol] -> glycine [cytosol] + phenylalanine [extracellular]. (reversible), encoded by SLC7A5.
- Na+ [extracellular] + phenylalanine [extracellular] -> Na+ [cytosol] + phenylalanine [cytosol]. HMR_5319, encoded by (SLC7A2) or (ENSG00000087916) or (SLC38A1) or (SLC38A2) or (SLC38A4) or (SLC7A1) or (SLC7A3) or (SLC6A19).
- phenylalanine [cytosol] -> phenylalanine [extracellular]. HMR_5082, encoded by (SLC7A2) or (SLC7A8) or (SLC7A5) or (SLC16A10) or (SLC36A1) or (SLC7A1) or (SLC43A1) or (SLC7A7) or (SLC7A3) or (SLC43A2) or (SLC3A2).
- methionine [cytosol] + phenylalanine [extracellular] -> methionine [extracellular] + phenylalanine [cytosol]. HMR_5513, encoded by SLC7A5.
- isoleucine [cytosol] + methionine [extracellular] -> isoleucine [extracellular] + methionine [cytosol]. HMR_5522, encoded by SLC7A5.
- isoleucine [extracellular] + Na+ [extracellular] -> isoleucine [cytosol] + Na+ [cytosol]. HMR_5316, encoded by (SLC6A15) or (ENSG00000087916) or (SLC6A19).
- isoleucine [cytosol] -> isoleucine [extracellular]. HMR_5092, encoded by (SLC7A2) or (SLC7A8) or (SLC7A5) or (SLC36A1) or (SLC7A1) or (SLC43A1) or (SLC7A7) or (SLC7A3) or (SLC43A2) or (SLC3A2).
- isoleucine [extracellular] + Na+ [extracellular] + serine [cytosol] -> isoleucine [cytosol] + Na+ [cytosol] + serine [extracellular]. HMR_5815, encoded by SLC7A6.
- isoleucine [cytosol] + serine [extracellular] -> isoleucine [extracellular] + serine [cytosol]. HMR_5511, encoded by SLC7A5.
- isoleucine [extracellular] + methionine [cytosol] + Na+ [extracellular] -> isoleucine [cytosol] + methionine [extracellular] + Na+ [cytosol]. HMR_5816, encoded by SLC7A6.
- isoleucine [cytosol] + tryptophan [extracellular] -> isoleucine [extracellular] + tryptophan [cytosol]. HMR_5532, encoded by (SLC7A5) or (ABCA1).
- isoleucine [extracellular] + Na+ [extracellular] + tryptophan [cytosol] -> isoleucine [cytosol] + Na+ [cytosol] + tryptophan [extracellular]. HMR_5817, encoded by SLC7A6.
- isoleucine [cytosol] + phenylalanine [extracellular] -> isoleucine [extracellular] + phenylalanine [cytosol]. HMR_5541, encoded by (SLC7A5) or (ABCA1).
- isoleucine [extracellular] + Na+ [extracellular] + phenylalanine [cytosol] -> isoleucine [cytosol] + Na+ [cytosol] + phenylalanine [extracellular]. HMR_5818, encoded by SLC7A6.
- isoleucine [cytosol] + tyrosine [extracellular] -> isoleucine [extracellular] + tyrosine [cytosol]. HMR_5549, encoded by SLC7A5.
- isoleucine [extracellular] + Na+ [extracellular] + tyrosine [cytosol] -> isoleucine [cytosol] + Na+ [cytosol] + tyrosine [extracellular]. HMR_5819, encoded by SLC7A6.
- isoleucine [cytosol] + leucine [extracellular] -> isoleucine [extracellular] + leucine [cytosol]. HMR_5562, encoded by SLC7A5.
- isoleucine [extracellular] + leucine [cytosol] + Na+ [extracellular] -> isoleucine [cytosol] + leucine [extracellular] + Na+ [cytosol]. HMR_5821, encoded by SLC7A6.
- isoleucine [cytosol] + proline [extracellular] -> isoleucine [extracellular] + proline [cytosol]. HMR_5567, encoded by SLC7A5.
- isoleucine [extracellular] + Na+ [extracellular] + proline [cytosol] -> isoleucine [cytosol] + Na+ [cytosol] + proline [extracellular]. HMR_5822, encoded by SLC7A6.
- isoleucine [cytosol] + valine [extracellular] -> isoleucine [extracellular] + valine [cytosol]. HMR_5574, encoded by SLC7A5.
- isoleucine [extracellular] + Na+ [extracellular] + valine [cytosol] -> isoleucine [cytosol] + Na+ [cytosol] + valine [extracellular]. HMR_5824, encoded by SLC7A6.
- isoleucine [cytosol] + threonine [extracellular] -> isoleucine [extracellular] + threonine [cytosol]. HMR_5576, encoded by SLC7A5.
- isoleucine [extracellular] + Na+ [extracellular] + threonine [cytosol] -> isoleucine [cytosol] + Na+ [cytosol] + threonine [extracellular]. HMR_5825, encoded by SLC7A6.
- isoleucine [cytosol] + Na+ [extracellular] + serine [extracellular] -> isoleucine [extracellular] + Na+ [cytosol] + serine [cytosol]. HMR_5646, encoded by (SLC7A6) or (SLC7A5).
- homoserine [cytosol] + isoleucine [extracellular] + Na+ [extracellular] -> homoserine [extracellular] + isoleucine [cytosol] + Na+ [cytosol]. HMR_5826, encoded by SLC7A6.
- citrulline [cytosol] + homoserine [extracellular] + Na+ [extracellular] -> citrulline [extracellular] + homoserine [cytosol] + Na+ [cytosol]. HMR_5901, encoded by SLC7A6.
- citrulline [extracellular] + valine [cytosol] -> citrulline [cytosol] + valine [extracellular]. HMR_5983, encoded by (SLC7A9) or (SLC7A6) or (SLC3A1).
- citrulline [cytosol] + Na+ [extracellular] + proline [extracellular] -> citrulline [extracellular] + Na+ [cytosol] + proline [cytosol]. HMR_5881, encoded by SLC7A6.
- citrulline [extracellular] + threonine [cytosol] -> citrulline [cytosol] + threonine [extracellular]. HMR_5984, encoded by (SLC7A9) or (SLC7A6) or (SLC3A1).
- citrulline [cytosol] + Na+ [extracellular] + valine [extracellular] -> citrulline [extracellular] + Na+ [cytosol] + valine [cytosol]. HMR_5891, encoded by SLC7A6.
- citrulline [extracellular] + homoserine [cytosol] -> citrulline [cytosol] + homoserine [extracellular]. HMR_5985, encoded by (SLC7A9) or (SLC7A6) or (SLC3A1).
- citrulline [cytosol] + Na+ [extracellular] + threonine [extracellular] -> citrulline [extracellular] + Na+ [cytosol] + threonine [cytosol]. HMR_5896, encoded by SLC7A6.
- citrulline [extracellular] + isoleucine [cytosol] -> citrulline [cytosol] + isoleucine [extracellular]. HMR_5986, encoded by (SLC7A9) or (SLC7A6) or (SLC3A1).
- citrulline [cytosol] + isoleucine [extracellular] + Na+ [extracellular] -> citrulline [extracellular] + isoleucine [cytosol] + Na+ [cytosol]. HMR_5906, encoded by SLC7A6.
- citrulline [extracellular] -> citrulline [cytosol]. (reversible), encoded by SLC7A2.
- arginine [extracellular] + citrulline [cytosol] -> arginine [cytosol] + citrulline [extracellular]. (reversible), encoded by (SLC7A6) or (SLC7A5).
- citrulline [extracellular] + lysine [cytosol] -> citrulline [cytosol] + lysine [extracellular]. (reversible), encoded by (SLC7A6) or (SLC7A5).
- lysine [extracellular] + serine [cytosol] -> lysine [cytosol] + serine [extracellular]. HMR_5910, encoded by (SLC7A9) or (SLC7A6) or (SLC3A1).
- lysine [cytosol] + Na+ [extracellular] + serine [extracellular] -> lysine [extracellular] + Na+ [cytosol] + serine [cytosol]. HMR_5842, encoded by (SLC7A6) or (SLC3A1) or (SLC7A7).
- lysine [extracellular] + methionine [cytosol] -> lysine [cytosol] + methionine [extracellular]. HMR_5911, encoded by (SLC7A9) or (SLC7A6) or (SLC3A1).
- lysine [cytosol] + methionine [extracellular] + Na+ [extracellular] -> lysine [extracellular] + methionine [cytosol] + Na+ [cytosol]. HMR_5847, encoded by SLC7A6.
- lysine [extracellular] + tryptophan [cytosol] -> lysine [cytosol] + tryptophan [extracellular]. HMR_5912, encoded by (SLC7A9) or (SLC7A6) or (SLC3A1).
- lysine [cytosol] + Na+ [extracellular] + tryptophan [extracellular] -> lysine [extracellular] + Na+ [cytosol] + tryptophan [cytosol]. HMR_5852, encoded by SLC7A6.
- lysine [extracellular] + phenylalanine [cytosol] -> lysine [cytosol] + phenylalanine [extracellular]. HMR_5913, encoded by (SLC7A9) or (SLC7A6) or (SLC3A1).
- lysine [cytosol] + Na+ [extracellular] + phenylalanine [extracellular] -> lysine [extracellular] + Na+ [cytosol] + phenylalanine [cytosol]. HMR_5857, encoded by SLC7A6.
- lysine [extracellular] + tyrosine [cytosol] -> lysine [cytosol] + tyrosine [extracellular]. HMR_5914, encoded by (SLC7A9) or (SLC7A6) or (SLC3A1).
- lysine [cytosol] + Na+ [extracellular] + tyrosine [extracellular] -> lysine [extracellular] + Na+ [cytosol] + tyrosine [cytosol]. HMR_5862, encoded by SLC7A6.
- leucine [cytosol] + lysine [extracellular] -> leucine [extracellular] + lysine [cytosol]. HMR_5916, encoded by (SLC7A9) or (SLC7A6) or (SLC3A1).
- leucine [extracellular] + Na+ [extracellular] + serine [cytosol] -> leucine [cytosol] + Na+ [cytosol] + serine [extracellular]. HMR_5725, encoded by SLC7A6.
- leucine [cytosol] + serine [extracellular] -> leucine [extracellular] + serine [cytosol]. HMR_5505, encoded by SLC7A5.
- leucine [extracellular] + methionine [cytosol] + Na+ [extracellular] -> leucine [cytosol] + methionine [extracellular] + Na+ [cytosol]. HMR_5726, encoded by SLC7A6.
- leucine [cytosol] + tryptophan [extracellular] -> leucine [extracellular] + tryptophan [cytosol]. HMR_5526, encoded by SLC7A5.
- leucine [extracellular] + Na+ [extracellular] + tryptophan [cytosol] -> leucine [cytosol] + Na+ [cytosol] + tryptophan [extracellular]. HMR_5727, encoded by SLC7A6.
- leucine [cytosol] + phenylalanine [extracellular] -> leucine [extracellular] + phenylalanine [cytosol]. HMR_5535, encoded by (SLC7A5) or (ABCA1).
- leucine [extracellular] + Na+ [extracellular] + phenylalanine [cytosol] -> leucine [cytosol] + Na+ [cytosol] + phenylalanine [extracellular]. HMR_5728, encoded by SLC7A6.
- leucine [cytosol] + tyrosine [extracellular] -> leucine [extracellular] + tyrosine [cytosol]. HMR_5543, encoded by SLC7A5.
- leucine [extracellular] + Na+ [extracellular] + tyrosine [cytosol] -> leucine [cytosol] + Na+ [cytosol] + tyrosine [extracellular]. HMR_5729, encoded by SLC7A6.
- leucine [cytosol] + proline [extracellular] -> leucine [extracellular] + proline [cytosol]. HMR_5557, encoded by SLC7A5.
- leucine [extracellular] + Na+ [extracellular] + proline [cytosol] -> leucine [cytosol] + Na+ [cytosol] + proline [extracellular]. HMR_5731, encoded by SLC7A6.
- leucine [cytosol] + valine [extracellular] -> leucine [extracellular] + valine [cytosol]. HMR_5559, encoded by SLC7A5.
- leucine [extracellular] + Na+ [extracellular] + valine [cytosol] -> leucine [cytosol] + Na+ [cytosol] + valine [extracellular]. HMR_5733, encoded by SLC7A6.
- leucine [cytosol] + threonine [extracellular] -> leucine [extracellular] + threonine [cytosol]. HMR_5560, encoded by SLC7A5.
- leucine [extracellular] + Na+ [extracellular] + threonine [cytosol] -> leucine [cytosol] + Na+ [cytosol] + threonine [extracellular]. HMR_5734, encoded by SLC7A6.
- leucine [cytosol] + Na+ [extracellular] + serine [extracellular] -> leucine [extracellular] + Na+ [cytosol] + serine [cytosol]. HMR_5640, encoded by (SLC7A6) or (SLC7A5).
- homoserine [cytosol] + leucine [extracellular] + Na+ [extracellular] -> homoserine [extracellular] + leucine [cytosol] + Na+ [cytosol]. HMR_5735, encoded by SLC7A6.
- homoserine [extracellular] + Na+ [extracellular] -> homoserine [cytosol] + Na+ [cytosol]. HMR_6379, encoded by (SLC7A2) or (SLC7A1) or (SLC7A3).
- homoserine [cytosol] + Na+ [extracellular] + tryptophan [extracellular] -> homoserine [extracellular] + Na+ [cytosol] + tryptophan [cytosol]. HMR_5675, encoded by (SLC7A6) or (SLC7A5).
- H+ [cytosol] + homoserine [extracellular] + Na+ [extracellular] -> H+ [extracellular] + homoserine [cytosol] + Na+ [cytosol]. HMR_6383, encoded by (SLC7A2) or (SLC7A1) or (SLC7A3).
- homoserine [cytosol] + Na+ [extracellular] + phenylalanine [extracellular] -> homoserine [extracellular] + Na+ [cytosol] + phenylalanine [cytosol]. HMR_5690, encoded by SLC7A6.
- homoserine [extracellular] -> homoserine [cytosol]. (reversible), no gene assigned.
- homoserine [cytosol] + Na+ [extracellular] + tyrosine [extracellular] -> homoserine [extracellular] + Na+ [cytosol] + tyrosine [cytosol]. HMR_5705, encoded by SLC7A6.
- homoserine [extracellular] + serine [cytosol] -> homoserine [cytosol] + serine [extracellular]. (reversible), encoded by SLC7A5.
- homoserine [cytosol] + Na+ [extracellular] + proline [extracellular] -> homoserine [extracellular] + Na+ [cytosol] + proline [cytosol]. HMR_5750, encoded by SLC7A6.
- homoserine [extracellular] + methionine [cytosol] -> homoserine [cytosol] + methionine [extracellular]. (reversible), encoded by SLC7A5.
- homoserine [cytosol] + Na+ [extracellular] + valine [extracellular] -> homoserine [extracellular] + Na+ [cytosol] + valine [cytosol]. HMR_5780, encoded by SLC7A6.
- homoserine [extracellular] + tryptophan [cytosol] -> homoserine [cytosol] + tryptophan [extracellular]. (reversible), encoded by (SLC7A5) or (ABCA1).
- homoserine [cytosol] + Na+ [extracellular] + threonine [extracellular] -> homoserine [extracellular] + Na+ [cytosol] + threonine [cytosol]. HMR_5795, encoded by SLC7A6.
- homoserine [extracellular] + phenylalanine [cytosol] -> homoserine [cytosol] + phenylalanine [extracellular]. (reversible), encoded by (SLC7A5) or (ABCA1).
- homoserine [cytosol] + lysine [extracellular] -> homoserine [extracellular] + lysine [cytosol]. HMR_5921, encoded by (SLC7A9) or (SLC7A6) or (SLC3A1).
- homoserine [extracellular] + tyrosine [cytosol] -> homoserine [cytosol] + tyrosine [extracellular]. (reversible), encoded by SLC7A5.
- homoserine [cytosol] + ornithine [extracellular] -> homoserine [extracellular] + ornithine [cytosol]. HMR_5953, encoded by (SLC7A9) or (SLC7A6) or (SLC3A1).
- homoserine [extracellular] + leucine [cytosol] -> homoserine [cytosol] + leucine [extracellular]. (reversible), encoded by SLC7A5.
- histidine [extracellular] + homoserine [cytosol] -> histidine [cytosol] + homoserine [extracellular]. HMR_5969, encoded by (SLC7A9) or (SLC7A6) or (SLC3A1).
- histidine [cytosol] + Na+ [extracellular] + serine [extracellular] -> histidine [extracellular] + Na+ [cytosol] + serine [cytosol]. HMR_5845, encoded by SLC7A6.
- histidine [extracellular] + serine [cytosol] -> histidine [cytosol] + serine [extracellular]. HMR_5958, encoded by (SLC7A9) or (SLC7A6) or (SLC3A1).
- histidine [cytosol] + methionine [extracellular] + Na+ [extracellular] -> histidine [extracellular] + methionine [cytosol] + Na+ [cytosol]. HMR_5850, encoded by SLC7A6.
- histidine [extracellular] + methionine [cytosol] -> histidine [cytosol] + methionine [extracellular]. HMR_5959, encoded by (SLC7A9) or (SLC7A6) or (SLC3A1).
- histidine [cytosol] + Na+ [extracellular] + tryptophan [extracellular] -> histidine [extracellular] + Na+ [cytosol] + tryptophan [cytosol]. HMR_5855, encoded by SLC7A6.
- histidine [extracellular] + tryptophan [cytosol] -> histidine [cytosol] + tryptophan [extracellular]. HMR_5960, encoded by (SLC7A9) or (SLC7A6) or (SLC3A1).
- histidine [cytosol] + Na+ [extracellular] + phenylalanine [extracellular] -> histidine [extracellular] + Na+ [cytosol] + phenylalanine [cytosol]. HMR_5860, encoded by SLC7A6.
- histidine [extracellular] + phenylalanine [cytosol] -> histidine [cytosol] + phenylalanine [extracellular]. HMR_5961, encoded by (SLC7A9) or (SLC7A6) or (SLC3A1).
- histidine [cytosol] + Na+ [extracellular] + tyrosine [extracellular] -> histidine [extracellular] + Na+ [cytosol] + tyrosine [cytosol]. HMR_5865, encoded by SLC7A6.
- histidine [extracellular] + tyrosine [cytosol] -> histidine [cytosol] + tyrosine [extracellular]. HMR_5962, encoded by (SLC7A9) or (SLC7A6) or (SLC3A1).
- histidine [cytosol] + leucine [extracellular] + Na+ [extracellular] -> histidine [extracellular] + leucine [cytosol] + Na+ [cytosol]. HMR_5875, encoded by SLC7A6.
- histidine [extracellular] + leucine [cytosol] -> histidine [cytosol] + leucine [extracellular]. HMR_5964, encoded by (SLC7A9) or (SLC7A6) or (SLC3A1).
- histidine [cytosol] + Na+ [extracellular] + proline [extracellular] -> histidine [extracellular] + Na+ [cytosol] + proline [cytosol]. HMR_5880, encoded by SLC7A6.
- histidine [extracellular] + proline [cytosol] -> histidine [cytosol] + proline [extracellular]. HMR_5965, encoded by (SLC7A9) or (SLC7A6) or (SLC3A1).
- histidine [cytosol] + Na+ [extracellular] + valine [extracellular] -> histidine [extracellular] + Na+ [cytosol] + valine [cytosol]. HMR_5890, encoded by SLC7A6.
- histidine [extracellular] + valine [cytosol] -> histidine [cytosol] + valine [extracellular]. HMR_5967, encoded by (SLC7A9) or (SLC7A6) or (SLC3A1).
- histidine [cytosol] + Na+ [extracellular] + threonine [extracellular] -> histidine [extracellular] + Na+ [cytosol] + threonine [cytosol]. HMR_5895, encoded by SLC7A6.
- histidine [extracellular] + threonine [cytosol] -> histidine [cytosol] + threonine [extracellular]. HMR_5968, encoded by (SLC7A9) or (SLC7A6) or (SLC3A1).
- histidine [cytosol] + isoleucine [extracellular] + Na+ [extracellular] -> histidine [extracellular] + isoleucine [cytosol] + Na+ [cytosol]. HMR_5905, encoded by SLC7A6.
- histidine [extracellular] + isoleucine [cytosol] -> histidine [cytosol] + isoleucine [extracellular]. HMR_5970, encoded by (SLC7A9) or (SLC7A6) or (SLC3A1).
- arginine [extracellular] + histidine [cytosol] -> arginine [cytosol] + histidine [extracellular]. (reversible), encoded by (SLC7A6) or (SLC7A5).
- H+ [cytosol] + histidine [extracellular] + Na+ [extracellular] -> H+ [extracellular] + histidine [cytosol] + Na+ [cytosol]. HMR_6384, encoded by (SLC38A5) or (ENSG00000087916) or (SLC38A2).
- citrulline [extracellular] + histidine [cytosol] -> citrulline [cytosol] + histidine [extracellular]. (reversible), encoded by (SLC7A6) or (SLC7A5).
- chloride [extracellular] + histidine [extracellular] + 2 Na+ [extracellular] -> chloride [cytosol] + histidine [cytosol] + 2 Na+ [cytosol]. HMR 9593, encoded by (ENSG00000087916) or (SLC6A9).
- histidine [extracellular] -> histidine [cytosol]. (reversible), encoded by (SLC7A2) or (SLC7A8) or (SLC7A5) or (SLC36A1) or (SLC7A1) or (SLC43A1) or (SLC7A7) or (SLC7A3) or (SLC43A2) or (SLC3A2).
- histidine [extracellular] + lysine [cytosol] -> histidine [cytosol] + lysine [extracellular]. (reversible), encoded by (SLC7A6) or (SLC7A5).
- lysine [extracellular] + proline [cytosol] -> lysine [cytosol] + proline [extracellular]. HMR_5917, encoded by (SLC7A9) or (SLC7A6) or (SLC3A1).
- leucine [extracellular] + lysine [cytosol] + Na+ [extracellular] -> leucine [cytosol] + lysine [extracellular] + Na+ [cytosol]. HMR_5872, encoded by SLC7A6.
- leucine [cytosol] + methionine [extracellular] + Na+ [extracellular] -> leucine [extracellular] + methionine [cytosol] + Na+ [cytosol]. HMR_5655, encoded by (SLC7A6) or (SLC7A5).
- isoleucine [cytosol] + leucine [extracellular] + Na+ [extracellular] -> isoleucine [extracellular] + leucine [cytosol] + Na+ [cytosol]. HMR_5736, encoded by SLC7A6.
- isoleucine [extracellular] + lysine [cytosol] + Na+ [extracellular] -> isoleucine [cytosol] + lysine [extracellular] + Na+ [cytosol]. HMR_5902, encoded by SLC7A6.
- isoleucine [cytosol] + methionine [extracellular] + Na+ [extracellular] -> isoleucine [extracellular] + methionine [cytosol] + Na+ [cytosol]. HMR_5661, encoded by (SLC7A6) or (SLC7A5).
- isoleucine [extracellular] + Na+ [extracellular] + ornithine [cytosol] -> isoleucine [cytosol] + Na+ [cytosol] + ornithine [extracellular]. HMR_5904, encoded by SLC7A6.
- isoleucine [cytosol] + Na+ [extracellular] + tryptophan [extracellular] -> isoleucine [extracellular] + Na+ [cytosol] + tryptophan [cytosol]. HMR_5676, encoded by (SLC7A6) or (SLC7A5).
- chloride [extracellular] + isoleucine [extracellular] + 2 Na+ [extracellular] -> chloride [cytosol] + isoleucine [cytosol] + 2 Na+ [cytosol]. HMR_9594, encoded by (ENSG00000087916) or (SLC6A9).
- isoleucine [cytosol] + Na+ [extracellular] + phenylalanine [extracellular] -> isoleucine [extracellular] + Na+ [cytosol] + phenylalanine [cytosol]. HMR_5691, encoded by SLC7A6.
- isoleucine [extracellular] -> isoleucine [cytosol]. (reversible), encoded by (SLC7A2) or (SLC7A8) or (SLC7A5) or (SLC36A1) or (SLC7A1) or (SLC43A1) or (SLC7A7) or (SLC7A3) or (SLC43A2) or (SLC3A2).
- isoleucine [cytosol] + Na+ [extracellular] + tyrosine [extracellular] -> isoleucine [extracellular] + Na+ [cytosol] + tyrosine [cytosol]. HMR_5706, encoded by SLC7A6.
- isoleucine [extracellular] + serine [cytosol] -> isoleucine [cytosol] + serine [extracellular]. (reversible), encoded by SLC7A5.
- isoleucine [cytosol] + Na+ [extracellular] + proline [extracellular] -> isoleucine [extracellular] + Na+ [cytosol] + proline [cytosol]. HMR_5751, encoded by SLC7A6.
- isoleucine [extracellular] + methionine [cytosol] -> isoleucine [cytosol] + methionine [extracellular]. (reversible), encoded by SLC7A5.
- isoleucine [cytosol] + Na+ [extracellular] + valine [extracellular] -> isoleucine [extracellular] + Na+ [cytosol] + valine [cytosol]. HMR_5781, encoded by SLC7A6.
- isoleucine [extracellular] + tryptophan [cytosol] -> isoleucine [cytosol] + tryptophan [extracellular]. (reversible), encoded by (SLC7A5) or (ABCA1).
- isoleucine [cytosol] + Na+ [extracellular] + threonine [extracellular] -> isoleucine [extracellular] + Na+ [cytosol] + threonine [cytosol]. HMR_5796, encoded by SLC7A6.
- isoleucine [extracellular] + phenylalanine [cytosol] -> isoleucine [cytosol] + phenylalanine [extracellular]. (reversible), encoded by (SLC7A5) or (ABCA1).
- isoleucine [cytosol] + lysine [extracellular] -> isoleucine [extracellular] + lysine [cytosol]. HMR_5922, encoded by (SLC7A9) or (SLC7A6) or (SLC3A1).
- isoleucine [extracellular] + tyrosine [cytosol] -> isoleucine [cytosol] + tyrosine [extracellular]. (reversible), encoded by SLC7A5.
- isoleucine [cytosol] + ornithine [extracellular] -> isoleucine [extracellular] + ornithine [cytosol]. HMR_5954, encoded by (SLC7A9) or (SLC7A6) or (SLC3A1).
- isoleucine [extracellular] + leucine [cytosol] -> isoleucine [cytosol] + leucine [extracellular]. (reversible), encoded by SLC7A5.
- glycine [extracellular] + isoleucine [cytosol] -> glycine [cytosol] + isoleucine [extracellular]. (reversible), encoded by SLC7A5.
- isoleucine [extracellular] + proline [cytosol] -> isoleucine [cytosol] + proline [extracellular]. (reversible), encoded by SLC7A5.
- alanine [extracellular] + isoleucine [cytosol] -> alanine [cytosol] + isoleucine [extracellular]. (reversible), encoded by SLC7A5.
- isoleucine [extracellular] + valine [cytosol] -> isoleucine [cytosol] + valine [extracellular]. (reversible), encoded by SLC7A5.
- glutamine [extracellular] + isoleucine [cytosol] -> glutamine [cytosol] + isoleucine [extracellular]. (reversible), encoded by SLC7A5.
- isoleucine [extracellular] + threonine [cytosol] -> isoleucine [cytosol] + threonine [extracellular]. (reversible), encoded by SLC7A5.
- cysteine [extracellular] + isoleucine [cytosol] -> cysteine [cytosol] + isoleucine [extracellular]. (reversible), encoded by SLC7A5.
- asparagine [extracellular] + isoleucine [cytosol] -> asparagine [cytosol] + isoleucine [extracellular]. (reversible), encoded by SLC7A5.
- homoserine [extracellular] + isoleucine [cytosol] -> homoserine [cytosol] + isoleucine [extracellular]. (reversible), encoded by SLC7A5.
- glycine [extracellular] + homoserine [cytosol] -> glycine [cytosol] + homoserine [extracellular]. (reversible), encoded by SLC7A5.
- homoserine [extracellular] + proline [cytosol] -> homoserine [cytosol] + proline [extracellular]. (reversible), encoded by SLC7A5.
- alanine [extracellular] + homoserine [cytosol] -> alanine [cytosol] + homoserine [extracellular]. (reversible), encoded by SLC7A5.
- homoserine [extracellular] + valine [cytosol] -> homoserine [cytosol] + valine [extracellular]. (reversible), encoded by SLC7A5.
- glutamine [extracellular] + homoserine [cytosol] -> glutamine [cytosol] + homoserine [extracellular]. (reversible), encoded by SLC7A5.
- homoserine [extracellular] + threonine [cytosol] -> homoserine [cytosol] + threonine [extracellular]. (reversible), encoded by SLC7A5.
- cysteine [extracellular] + homoserine [cytosol] -> cysteine [cytosol] + homoserine [extracellular]. (reversible), encoded by SLC7A5.
- asparagine [extracellular] + homoserine [cytosol] -> asparagine [cytosol] + homoserine [extracellular]. (reversible), encoded by SLC7A5.
- threonine [extracellular] -> threonine [cytosol]. HMR_5091, encoded by (SLC7A2) or (SLC7A8) or (SLC7A5) or (SLC36A1) or (SLC7A10) or (SLC7A1) or (SLC43A1) or (SLC7A7) or (SLC7A3) or (SLC43A2) or (SLC3A2).
- threonine [cytosol] + tryptophan [extracellular] -> threonine [extracellular] + tryptophan [cytosol]. HMR_5530, encoded by (SLC7A5) or (ABCA1).
- Na+ [extracellular] + threonine [extracellular] -> Na+ [cytosol] + threonine [cytosol]. HMR_5326, encoded by (SLC6A15) or (ENSG00000087916) or (SLC38A1) or (SLC38A2) or (SLC38A4).
- threonine [cytosol] + tyrosine [extracellular] -> threonine [extracellular] + tyrosine [cytosol]. HMR_5547, encoded by (SLC7A5) or (SLC4A5).
- serine [cytosol] + threonine [extracellular] -> serine [extracellular] + threonine [cytosol]. HMR_5509, encoded by SLC7A5.
- serine [extracellular] -> serine [cytosol]. HMR_5079, encoded by (SLC7A2) or (SLC7A8) or (SLC7A5) or (SLC36A1) or (SLC7A10) or (SLC7A1) or (SLC43A1) or (SLC7A7) or (SLC7A3) or (SLC43A2) or (SLC3A2).
- serine [cytosol] + tryptophan [extracellular] -> serine [extracellular] + tryptophan [cytosol]. HMR_5501, encoded by SLC7A5.
- methionine [cytosol] + serine [extracellular] -> methionine [extracellular] + serine [cytosol]. HMR_5500, encoded by SLC7A5.
- methionine [extracellular] + Na+ [extracellular] + serine [cytosol] -> methionine [cytosol] + Na+ [cytosol] + serine [extracellular]. HMR_5650, encoded by (SLC7A6) or (SLC7A5).
- methionine [cytosol] + tryptophan [extracellular] -> methionine [extracellular] + tryptophan [cytosol]. HMR_5512, encoded by SLC7A5.
- methionine [extracellular] + Na+ [extracellular] + tryptophan [cytosol] -> methionine [cytosol] + Na+ [cytosol] + tryptophan [extracellular]. HMR_5651, encoded by (SLC7A6) or (SLC7A5).
- methionine [cytosol] + tyrosine [extracellular] -> methionine [extracellular] + tyrosine [cytosol]. HMR_5514, encoded by SLC7A5.
- methionine [extracellular] + Na+ [extracellular] + phenylalanine [cytosol] -> methionine [cytosol] + Na+ [cytosol] + phenylalanine [extracellular]. HMR_5652, encoded by (SLC7A6) or (SLC7A5).
- methionine [cytosol] + valine [extracellular] -> methionine [extracellular] + valine [cytosol]. HMR_5519, encoded by SLC7A5.
- methionine [extracellular] + Na+ [extracellular] + tyrosine [cytosol] -> methionine [cytosol] + Na+ [cytosol] + tyrosine [extracellular]. HMR_5653, encoded by (SLC7A6) or (SLC7A5).
- methionine [cytosol] + threonine [extracellular] -> methionine [extracellular] + threonine [cytosol]. HMR_5520, encoded by SLC7A5.
- methionine [extracellular] + Na+ [extracellular] + proline [cytosol] -> methionine [cytosol] + Na+ [cytosol] + proline [extracellular]. HMR_5656, encoded by (SLC7A6) or (SLC7A5).
- methionine [cytosol] + Na+ [extracellular] + serine [extracellular] -> methionine [extracellular] + Na+ [cytosol] + serine [cytosol]. HMR_5635, encoded by (SLC7A6) or (SLC7A5).
- methionine [extracellular] + Na+ [extracellular] + valine [cytosol] -> methionine [cytosol] + Na+ [cytosol] + valine [extracellular]. HMR_5658, encoded by (SLC7A6) or (SLC7A5).
- methionine [cytosol] + Na+ [extracellular] + tryptophan [extracellular] -> methionine [extracellular] + Na+ [cytosol] + tryptophan [cytosol]. HMR_5666, encoded by (SLC7A6) or (SLC7A5).
- methionine [extracellular] + Na+ [extracellular] + threonine [cytosol] -> methionine [cytosol] + Na+ [cytosol] + threonine [extracellular]. HMR_5659, encoded by (SLC7A6) or (SLC7A5).
- methionine [cytosol] + Na+ [extracellular] + phenylalanine [extracellular] -> methionine [extracellular] + Na+ [cytosol] + phenylalanine [cytosol]. HMR_5681, encoded by SLC7A6.
- methionine [extracellular] + Na+ [extracellular] + ornithine [cytosol] -> methionine [cytosol] + Na+ [cytosol] + ornithine [extracellular]. HMR_5849, encoded by SLC7A6.
- methionine [cytosol] + Na+ [extracellular] + tyrosine [extracellular] -> methionine [extracellular] + Na+ [cytosol] + tyrosine [cytosol]. HMR_5696, encoded by SLC7A6.
- chloride [extracellular] + methionine [extracellular] + 2 Na+ [extracellular] -> chloride [cytosol] + methionine [cytosol] + 2 Na+ [cytosol]. HMR_9597, encoded by (ENSG00000087916) or (SLC6A9).
- methionine [cytosol] + Na+ [extracellular] + proline [extracellular] -> methionine [extracellular] + Na+ [cytosol] + proline [cytosol]. HMR_5741, encoded by SLC7A6.
- methionine [extracellular] + serine [cytosol] -> methionine [cytosol] + serine [extracellular]. (reversible), encoded by SLC7A5.
- methionine [cytosol] + Na+ [extracellular] + valine [extracellular] -> methionine [extracellular] + Na+ [cytosol] + valine [cytosol]. HMR_5771, encoded by SLC7A6.
- methionine [extracellular] + tryptophan [cytosol] -> methionine [cytosol] + tryptophan [extracellular]. (reversible), encoded by SLC7A5.
- methionine [cytosol] + Na+ [extracellular] + threonine [extracellular] -> methionine [extracellular] + Na+ [cytosol] + threonine [cytosol]. HMR_5786, encoded by SLC7A6.
- methionine [extracellular] + phenylalanine [cytosol] -> methionine [cytosol] + phenylalanine [extracellular]. (reversible), encoded by SLC7A5.
- methionine [cytosol] + ornithine [extracellular] -> methionine [extracellular] + ornithine [cytosol]. HMR_5943, encoded by (SLC7A9) or (SLC7A6) or (SLC3A1).
- methionine [extracellular] + tyrosine [cytosol] -> methionine [cytosol] + tyrosine [extracellular]. (reversible), encoded by SLC7A5.
- leucine [extracellular] + methionine [cytosol] -> leucine [cytosol] + methionine [extracellular]. (reversible), encoded by (SLC7A5) or (SLC3A2).
- leucine [cytosol] + Na+ [extracellular] + tryptophan [extracellular] -> leucine [extracellular] + Na+ [cytosol] + tryptophan [cytosol]. HMR_5670, encoded by (SLC7A6) or (SLC7A5).
- leucine [extracellular] + Na+ [extracellular] + ornithine [cytosol] -> leucine [cytosol] + Na+ [cytosol] + ornithine [extracellular]. HMR_5874, encoded by SLC7A6.